Fructose and mannose metabolism in Ruminococcus sp. CAG:563 (metagenomic species pangenome msp_0708)
Subsystem of Gut microbiome atlas model msp_0708, a genome-scale metabolic model of Ruminococcus sp. CAG:563 (metagenomic species pangenome msp_0708). It holds 13 reactions.
The model file names no subsystems; reactions are grouped by the subsystem or pathway that their identifiers have in BiGG, VMH, KEGG or MetaCyc, so a group may be only a fragment of its pathway.

1. D-Glucitol:NAD+ 2-oxidoreductase, EC 1.1.1.14, 1.1.1.15
   NAD + Sorbitol ⇌ NADH + H+ + D-Fructose  (cytosol)

2. Protein-N(pai)-phosphohistidine:sugar N(pai)-phosphotransferase, EC 2.7.1.69
   H+ + D-Fructose + Protein N-pros-phosphohistidine → D-fructose-1-phosphate + Protein histidine  (cytosol)

3. ATP:D-fructose-1-phosphate 6-phosphotransferase, EC 2.7.1.56
   ATP + D-fructose-1-phosphate → ADP + D-fructose-1,6-bisphosphate  (cytosol)

4. D-Fructose 1-phosphate D-glyceraldehyde-3-phosphate-lyase, EC 4.1.2.13
   D-fructose-1-phosphate → Glycerone-phosphate + D-Glyceraldehyde  (cytosol)

5. L-Fuculose-1-phosphate lactaldehyde-lyase, EC 4.1.2.17
   L-Fuculose1-phosphate ⇌ Glycerone-phosphate + L-Lactaldehyde  (cytosol)

6. L-Rhamnulose-1-phosphate lactaldehyde-lyase, EC 4.1.2.19
   L-Rhamnulose 1-phosphate ⇌ Glycerone-phosphate + L-Lactaldehyde  (cytosol)

7. ATP:D-glyceraldehyde 3-phosphotransferase, EC 2.7.1.28
   ATP + D-Glyceraldehyde → ADP + Glyceraldehyde3-phosphate  (cytosol)

8. D-Mannose 6-phosphate 1,6-phosphomutase, EC 5.4.2.8
   D-mannose-6-phosphate ⇌ D-Mannose1-phosphate  (cytosol)

9. L-Rhamnose ketol-isomerase, EC 5.3.1.14
   L-Rhamnose ⇌ L-Rhamnulose  (cytosol)

10. ATP:L-rhamnulose 1-phosphotransferase, EC 2.7.1.5
   ATP + L-Rhamnulose ⇌ ADP + L-Rhamnulose 1-phosphate  (cytosol)

11. L-Fucose ketol-isomerase, EC 5.3.1.25
   L-Fucose ⇌ L-Fuculose  (cytosol)

12. ATP:L-fuculose 1-phosphotransferase, EC 2.7.1.51
   ATP + L-Fuculose → ADP + L-Fuculose1-phosphate  (cytosol)

13. ATP:D-allose 6-phosphotransferase, EC 2.7.1.55
   ATP + D-Allose → ADP + D-Allose 6-phosphate  (cytosol)